Biotin metabolism in Cloacibacterium normanense
Subsystem of 237258.0 (lanl/friendlyNets), a genome-scale metabolic model of Cloacibacterium normanense. It holds 6 reactions and 1 gene.
The model file names no subsystems; reactions are grouped by the subsystem or pathway that their identifiers have in BiGG, VMH, KEGG or MetaCyc, so a group may be only a fragment of its pathway.

1. Biotin:CoA ligase (AMP-forming), EC 6.2.1.11, 6.3.4.10, 6.3.4.11
   BIOT + ATP → PPi + Biotinyl-5-AMP  (cytosol)
   Genes: EB819_RS11985 [WP_069800038.1]

2. Biotinyl-5'-AMP:apo-[carboxylase] ligase (AMP-forming), EC 6.3.4.10, 6.3.4.11, 6.3.4.15
   Biotinyl-5-AMP + Apo-[carboxylase] ⇌ AMP + H+ + Holo-[carboxylase]  (cytosol)
   Genes: EB819_RS11985 [WP_069800038.1]

3. pimelyl-[acyl-carrier protein] methyl ester hydrolase, EC 3.1.1.85
   H2O + O-[S-(6-methoxycarbonylhexanoyl)pantetheine-4'-phosphoryl]-L-serine(1-) residue → 7-Hydroxy-7-oxoheptanoyl-[acyl-carrier protein] + Methanol  (cytosol)

4. RXN-11484, EC 2.3.1.47
   L-Alanine + H+ + 7-Hydroxy-7-oxoheptanoyl-[acyl-carrier protein] → CO2 + 8-Amino-7-oxononanoate + ACP  (cytosol)

5. S-Adenosyl-L-methionine:8-amino-7-oxononanoate aminotransferase, EC 2.6.1.62
   8-Amino-7-oxononanoate + S-Adenosyl-L-methionine → 7-8-Diaminononanoate + S-Adenosyl-4-methylthio-2-oxobutanoate  (cytosol)

6. 7,8-Diaminononanoate:carbon-dioxide cyclo-ligase, EC 6.3.3.3
   ATP + CO2 + 7-8-Diaminononanoate → ADP + Phosphate + 3 H+ + Dethiobiotin  (cytosol)